Biosynthesis of secondary metabolites - Chloracidobacterium validum (part 2 of 3)
KEGG pathway cvl01110
Organism: Chloracidobacterium validum (Prokaryotes > Bacteria > Acidobacteriota > Chloracidobacterium)
Genes are placed on KEGG's reference pathway by orthology. The organism may not use every step.

C10-C20 isoprenoid biosynthesis, bacteria (module M00364, partly present):
3) trans,trans-Farnesyl diphosphate + Isopentenyl diphosphate <=> Geranylgeranyl diphosphate. trans,trans-Farnesyl diphosphate + Isopentenyl diphosphate <=> Diphosphate + Geranylgeranyl diphosphate (R02061, EC 2.5.1.29). Catalysed by geranylgeranyl diphosphate synthase, type I: J8C06_00990; geranylgeranyl diphosphate synthase, type II: J8C06_11150.

Trehalose biosynthesis, D-glucose-1P => trehalose (module M00565, partly present):
1) D-Glucose 1-phosphate <=> ADP-glucose. ATP + D-Glucose 1-phosphate <=> Diphosphate + ADP-glucose (R00948, EC 2.7.7.27). Catalysed by glucose-1-phosphate adenylyltransferase: J8C06_08520.
2) ADP-glucose <=> Amylose. ADP-glucose + Amylose <=> ADP + Amylose (R02421, EC 2.4.1.21). Catalysed by starch synthase: J8C06_00135.
3) Amylose <=> Starch (R02110, EC 2.4.1.18). Catalysed by 1,4-alpha-glucan branching enzyme: J8C06_11005.
4) Starch <=> Maltodextrin. Reaction R11261. No gene is listed for this step.
5) Maltodextrin <=> 1-alpha-D-[(1->4)-alpha-D-Glucosyl](n-1)-alpha-D-glucopyranoside. Reaction R01824. No gene is listed for this step.
6) 1-alpha-D-[(1->4)-alpha-D-Glucosyl](n-1)-alpha-D-glucopyranoside <=> alpha,alpha-Trehalose. Reaction R11256. No gene is listed for this step.

Zeaxanthin biosynthesis, lycopene => beta-carotene => zeaxanthin (module M01045, partly present):
1) Lycopene <=> gamma-Carotene (R05341, EC 5.5.1.19). Catalysed by lycopene cyclase CruA: J8C06_05635.
2) gamma-Carotene <=> beta-Carotene (R03824, EC 5.5.1.19). Catalysed by lycopene cyclase CruA: J8C06_05635.
3) beta-Carotene <=> beta-Cryptoxanthin. Reaction R07558. No gene is listed for this step.
4) beta-Cryptoxanthin <=> Zeaxanthin. Reaction R07559. No gene is listed for this step.

Further reactions:
3-Oxo-OPC8-CoA <=> OPC6-CoA. OPC6-CoA + Acetyl-CoA <=> CoA + 3-Oxo-OPC8-CoA (R07891, EC 2.3.1.16). Catalysed by acetyl-CoA acyltransferase: J8C06_03440.
3-Oxo-OPC6-CoA <=> OPC4-CoA. OPC4-CoA + Acetyl-CoA <=> CoA + 3-Oxo-OPC6-CoA (R07895, EC 2.3.1.16). Catalysed by acetyl-CoA acyltransferase: J8C06_03440.
3-Oxo-OPC4-CoA <=> (+)-7-Isojasmonic acid CoA. (+)-7-Isojasmonic acid CoA + Acetyl-CoA <=> CoA + 3-Oxo-OPC4-CoA (R07899, EC 2.3.1.16). Catalysed by acetyl-CoA acyltransferase: J8C06_03440.
Acetyl-CoA <=> Acetoacetyl-CoA. 2 Acetyl-CoA <=> CoA + Acetoacetyl-CoA (R00238, EC 2.3.1.16, 2.3.1.9). Catalysed by acetyl-CoA C-acetyltransferase: J8C06_08160, J8C06_14635; acetyl-CoA acyltransferase: J8C06_03440.
trans-Anhydromevalonate 5-phosphate <=> Isopentenyl phosphate. trans-Anhydromevalonate 5-phosphate <=> Isopentenyl phosphate + CO2 (R12895, EC 4.1.1.126). Catalysed by flavin prenyltransferase: J8C06_07080.
1,4-Dihydroxy-2-naphthoyl-CoA <=> 1,4-Dihydroxy-2-naphthoate. 1,4-Dihydroxy-2-naphthoyl-CoA + H2O <=> 1,4-Dihydroxy-2-naphthoate + CoA (R07262, EC 3.1.2.28). Catalysed by 1,4-dihydroxy-2-naphthoyl-CoA hydrolase: J8C06_13680.
2-Phytyl-1,4-naphthoquinone <=> Demethylphylloquinol. 2-Phytyl-1,4-naphthoquinone + NADPH + H+ <=> Demethylphylloquinol + NADP+ (R11061, EC 1.6.5.12). Catalysed by demethylphylloquinone reductase: J8C06_15040.
Pyruvate <=> (S)-2-Acetolactate. (S)-2-Acetolactate + CO2 <=> 2 Pyruvate (R00226, EC 2.2.1.6). Catalysed by acetolactate synthase I/II/III large subunit: J8C06_11405.
2-Oxobutanoate <=> (S)-2-Aceto-2-hydroxybutanoate. Pyruvate + 2-Oxobutanoate <=> (S)-2-Aceto-2-hydroxybutanoate + CO2 (R08648, EC 2.2.1.6). Catalysed by acetolactate synthase I/II/III large subunit: J8C06_11405.
(S)-3-Methyl-2-oxopentanoic acid <=> L-Isoleucine. L-Isoleucine + 2-Oxoglutarate <=> (S)-3-Methyl-2-oxopentanoic acid + L-Glutamate (R02199, EC 2.6.1.42). Catalysed by branched-chain amino acid aminotransferase: J8C06_02435, J8C06_09740.
2-Phosphoglycolate <=> Glycolate. 2-Phosphoglycolate + H2O <=> Glycolate + Orthophosphate (R01334, EC 3.1.3.18). Catalysed by phosphoglycolate phosphatase: J8C06_09170.
Hydrogen peroxide <=> Oxygen. 2 Hydrogen peroxide <=> Oxygen + 2 H2O (R00009, EC 1.11.1.6). Catalysed by catalase: J8C06_09845.
Glycine <=> L-Serine. 5,10-Methylenetetrahydrofolate + Glycine + H2O <=> Tetrahydrofolate + L-Serine (R00945, EC 2.1.2.1). Catalysed by glycine hydroxymethyltransferase: J8C06_05205.
Glycine <=> Ammonia. Glycine + Tetrahydrofolate + NAD+ <=> 5,10-Methylenetetrahydrofolate + Ammonia + CO2 + NADH + H+ (R01221, EC 1.4.1.27). Catalysed by glycine cleavage system P protein (glycine dehydrogenase) subunit 1: gcvPA (J8C06_06280); glycine cleavage system P protein (glycine dehydrogenase) subunit 2: gcvPB (J8C06_10805); dihydrolipoyl dehydrogenase: lpdA (J8C06_11010); glycine cleavage system T protein (aminomethyltransferase): gcvT (J8C06_06270); glycine cleavage system H protein: gcvH (J8C06_06275).
Demethylmenaquinol <=> Menaquinol. Demethylmenaquinol + S-Adenosyl-L-methionine <=> Menaquinol + S-Adenosyl-L-homocysteine (R09736, EC 2.1.1.163). Catalysed by demethylmenaquinone methyltransferase / 2-methoxy-6-polyprenyl-1,4-benzoquinol methylase: ubiE.
D-Mannose 1-phosphate <=> GDP-mannose. GTP + D-Mannose 1-phosphate <=> Diphosphate + GDP-mannose (R00885, EC 2.7.7.13). Catalysed by mannose-1-phosphate guanylyltransferase: J8C06_05435, J8C06_07615.
Uroporphyrinogen III <=> Precorrin 2. 2 S-Adenosyl-L-methionine + Uroporphyrinogen III <=> 2 S-Adenosyl-L-homocysteine + Precorrin 2 (R03194, EC 2.1.1.107). Catalysed by uroporphyrinogen III methyltransferase / synthase: J8C06_05305.
Anthraniloyl-CoA <=> 2-Methylquinolin-4-ol. Anthraniloyl-CoA + 2 Malonyl-CoA <=> 2-Methylquinolin-4-ol + 3 CO2 + 3 CoA (R12049, EC 2.3.1.-). Catalysed by acyl carrier protein: J8C06_01435.
Indoleglycerol phosphate <=> Indole. Indoleglycerol phosphate <=> Indole + D-Glyceraldehyde 3-phosphate (R02340, EC 4.2.1.20). Catalysed by tryptophan synthase alpha chain: trpA; tryptophan synthase beta chain: trpB.
L-Methionine <=> S-Adenosyl-L-methionine. Orthophosphate + Diphosphate + S-Adenosyl-L-methionine <=> ATP + L-Methionine + H2O (R00177, EC 2.5.1.6). Catalysed by S-adenosylmethionine synthetase: metK (J8C06_02120).
Lycopene <=> 1-Hydroxy-1,2-dihydrolycopene. Lycopene + H2O <=> 1-Hydroxy-1,2-dihydrolycopene (R07519, EC 4.2.1.131). Catalysed by carotenoid 1,2-hydratase: J8C06_08655.
Anhydrorhodovibrin <=> Rhodovibrin. Anhydrorhodovibrin + H2O <=> Rhodovibrin (R07522, EC 4.2.1.131). Catalysed by carotenoid 1,2-hydratase: J8C06_08655.
gamma-Carotene <=> 1'-Hydroxy-gamma-carotene. gamma-Carotene + H2O <=> 1'-Hydroxy-gamma-carotene (R07516, EC 4.2.1.131). Catalysed by carotenoid 1,2-hydratase: J8C06_08655.
L-Arogenate <=> L-Phenylalanine. L-Arogenate <=> L-Phenylalanine + H2O + CO2 (R00691, EC 4.2.1.51). Catalysed by prephenate dehydratase: J8C06_10440.
L-Histidine => Hercynine. L-Histidine + 3 S-Adenosyl-L-methionine + H+ <=> Hercynine + 3 S-Adenosyl-L-homocysteine (R01169, EC 2.1.1.44). Catalysed by L-histidine Nalpha-methyltransferase: egtD (J8C06_04675).
trans,trans-Farnesyl diphosphate <=> di-trans,poly-cis-Undecaprenyl diphosphate. trans,trans-Farnesyl diphosphate + 8 Isopentenyl diphosphate <=> di-trans,poly-cis-Undecaprenyl diphosphate + 8 Diphosphate (R06447, EC 2.5.1.31). Catalysed by undecaprenyl diphosphate synthase: J8C06_10790.
Acyl-carrier protein + Malonyl-CoA <=> Malonyl-[acyl-carrier protein]. Malonyl-CoA + Acyl-carrier protein <=> CoA + Malonyl-[acyl-carrier protein] (R01626, EC 2.3.1.39). Catalysed by [acyl-carrier-protein] S-malonyltransferase: fabD (J8C06_09715).
Acetyl-CoA <=> Malonyl-CoA. ATP + Acetyl-CoA + HCO3- <=> ADP + Orthophosphate + Malonyl-CoA (R00742, EC 6.4.1.2). Catalysed by acetyl-CoA carboxylase, biotin carboxylase subunit: accC (J8C06_03400); acetyl-CoA carboxylase carboxyl transferase subunit alpha: J8C06_02100; acetyl-CoA carboxylase carboxyl transferase subunit beta: J8C06_03010; acetyl-CoA carboxylase biotin carboxyl carrier protein: accB (J8C06_03395).
Acetaldehyde <=> Acetate. Acetaldehyde + NAD+ + H2O <=> Acetate + NADH + H+ (R00710, EC 1.2.1.3). Catalysed by aldehyde dehydrogenase (NAD+): J8C06_12885.
Acetate <=> Acetyl-CoA. ATP + Acetate + CoA <=> AMP + Diphosphate + Acetyl-CoA (R00235, EC 6.2.1.1). Catalysed by acetyl-CoA synthetase: acs (J8C06_11790).
Propanoyl-CoA + Acetyl-CoA <=> 2-Methylacetoacetyl-CoA. Propanoyl-CoA + Acetyl-CoA <=> CoA + 2-Methylacetoacetyl-CoA (R00927, EC 2.3.1.16). Catalysed by acetyl-CoA acyltransferase: J8C06_03440.
cis-beta-D-Glucosyl-2-hydroxycinnamate <=> cis-2-Hydroxycinnamate. cis-beta-D-Glucosyl-2-hydroxycinnamate + H2O <=> cis-2-Hydroxycinnamate + D-Glucose (R04998, EC 3.2.1.21). Catalysed by beta-glucosidase: J8C06_02020.
Malonyl-CoA <=> Dodecanoyl-[acyl-carrier protein]. Malonyl-CoA + Acetyl-CoA <=> Dodecanoyl-[acyl-carrier protein] (R11671). Catalysed by 3-oxoacyl-[acyl-carrier protein] reductase: fabG (J8C06_05610), J8C06_05830, J8C06_11760; enoyl-[acyl-carrier protein] reductase I: J8C06_03960; [acyl-carrier-protein] S-malonyltransferase: fabD.
L-Aspartate <=> Oxaloacetate. L-Aspartate + 2-Oxoglutarate <=> Oxaloacetate + L-Glutamate (R00355, EC 2.6.1.1). Catalysed by aspartate aminotransferase: J8C06_10355, J8C06_10495.
Pyruvate <=> Phosphoenolpyruvate. ATP + Pyruvate + H2O <=> AMP + Phosphoenolpyruvate + Orthophosphate (R00199, EC 2.7.9.2). Catalysed by pyruvate, water dikinase: J8C06_14175.
Pyruvate <=> Phosphoenolpyruvate. ATP + Pyruvate <=> ADP + Phosphoenolpyruvate (R00200, EC 2.7.1.40). Catalysed by pyruvate kinase: pyk (J8C06_02520).
Pyruvate <=> Acetyl-CoA. Pyruvate + CoA + NAD+ <=> Acetyl-CoA + CO2 + NADH + H+ (R00209, EC 1.2.1.104). Catalysed by pyruvate dehydrogenase E1 component: aceE (J8C06_05065); dihydrolipoyl dehydrogenase: lpdA; pyruvate dehydrogenase E2 component (dihydrolipoyllysine-residue acetyltransferase): sucB (J8C06_07590).
Pyruvate <=> Acetyl-CoA. 2 Reduced ferredoxin + Acetyl-CoA + CO2 + 2 H+ <=> 2 Oxidized ferredoxin + Pyruvate + CoA (R01196, EC 1.2.7.11). Catalysed by 2-oxoglutarate/2-oxoacid ferredoxin oxidoreductase subunit alpha: J8C06_13660; 2-oxoglutarate/2-oxoacid ferredoxin oxidoreductase subunit beta: J8C06_13655.
Oxaloacetate <=> Phosphoenolpyruvate. GTP + Oxaloacetate <=> GDP + Phosphoenolpyruvate + CO2 (R00431, EC 4.1.1.32). Catalysed by phosphoenolpyruvate carboxykinase (GTP): J8C06_06305.
Oxaloacetate <=> Phosphoenolpyruvate. ITP + Oxaloacetate <=> IDP + Phosphoenolpyruvate + CO2 (R00726, EC 4.1.1.32). Catalysed by phosphoenolpyruvate carboxykinase (GTP): J8C06_06305.
4-Coumarate <=> 4-Hydroxystyrene. 4-Coumarate <=> 4-Hydroxystyrene + CO2 (R02952, EC 4.1.1.102). Catalysed by flavin prenyltransferase: J8C06_07080.
L-Tyrosine <=> 3-(4-Hydroxyphenyl)pyruvate. L-Tyrosine + 2-Oxoglutarate <=> 3-(4-Hydroxyphenyl)pyruvate + L-Glutamate (R00734, EC 2.6.1.1, 2.6.1.9). Catalysed by aspartate aminotransferase: J8C06_10355, J8C06_10495; histidinol-phosphate aminotransferase: hisC.
Geranylgeranyl diphosphate <=> Phytyl diphosphate. Geranylgeranyl diphosphate + 3 H+ + 3 NADPH <=> Phytyl diphosphate + 3 NADP+ (R02063, EC 1.3.1.83). Catalysed by geranylgeranyl diphosphate/geranylgeranyl-bacteriochlorophyllide a reductase: J8C06_00995.
all-trans-Neurosporene <=> Chloroxanthin. all-trans-Neurosporene + H2O <=> Chloroxanthin (R07532, EC 4.2.1.131). Catalysed by carotenoid 1,2-hydratase: J8C06_08655.
Spheroidene <=> Hydroxyspheroidene. Spheroidene + H2O <=> Hydroxyspheroidene (R07536, EC 4.2.1.131). Catalysed by carotenoid 1,2-hydratase: J8C06_08655.
Spheroidenone <=> Hydroxyspheroidenone. Spheroidenone + H2O <=> Hydroxyspheroidenone (R07539, EC 4.2.1.131). Catalysed by carotenoid 1,2-hydratase: J8C06_08655.
Dimethylallyl diphosphate <=> tRNA containing 6-isopentenyladenosine. Dimethylallyl diphosphate + tRNA adenine <=> Diphosphate + tRNA containing 6-isopentenyladenosine (R01122, EC 2.5.1.75). Catalysed by tRNA dimethylallyltransferase: miaA (J8C06_10755).
Dimethylallyl diphosphate <=> 1-Hydroxy-2-methyl-2-butenyl 4-diphosphate. Dimethylallyl diphosphate + 2 Oxidized ferredoxin + H2O <=> 1-Hydroxy-2-methyl-2-butenyl 4-diphosphate + 2 Reduced ferredoxin + 2 H+ (R08210, EC 1.17.7.4). Catalysed by 4-hydroxy-3-methylbut-2-en-1-yl diphosphate reductase: J8C06_01205, J8C06_11285.
Chorismate <=> 3-[(1-Carboxyvinyl)oxy]benzoate. Chorismate <=> 3-[(1-Carboxyvinyl)oxy]benzoate + H2O (R10666, EC 4.2.1.151). Catalysed by chorismate dehydratase: J8C06_03200.
Dehypoxanthine futalosine <=> Cyclic dehypoxanthine futalosine. Dehypoxanthine futalosine + S-Adenosyl-L-methionine <=> Cyclic dehypoxanthine futalosine + 5'-Deoxyadenosine + L-Methionine (R08588, EC 1.21.98.1). Catalysed by cyclic dehypoxanthinyl futalosine synthase: mqnC (J8C06_12390).
Cyclic dehypoxanthine futalosine <=> 1,4-Dihydroxy-6-naphthoate. Cyclic dehypoxanthine futalosine <=> 1,4-Dihydroxy-6-naphthoate + Glycerone (R08589, EC 4.1.99.29). Catalysed by 5,8-dihydroxy-2-naphthoate synthase: J8C06_04430.
Menaquinone <=> Menaquinol. Menaquinone + H+ + NADH <=> Menaquinol + NAD+ (R02964, EC 1.6.5.2). Catalysed by NAD(P)H dehydrogenase (quinone): J8C06_12010.
Futalosine <=> Dehypoxanthine futalosine. Futalosine + H2O <=> Dehypoxanthine futalosine + Hypoxanthine (R08587, EC 3.2.2.26). Catalysed by futalosine hydrolase: mqnB (J8C06_00310).
Phylloquinol <=> Phylloquinone. Phylloquinone + NADH + H+ <=> Phylloquinol + NAD+ (R03816, EC 1.6.5.2). Catalysed by NAD(P)H dehydrogenase (quinone): J8C06_12010.
L-Valine <=> 3-Methyl-2-oxobutanoic acid. L-Valine + Pyruvate <=> 3-Methyl-2-oxobutanoic acid + L-Alanine (R01215, EC 2.6.1.66). Catalysed by alanine-synthesizing transaminase: J8C06_03730.
2-Oxoglutarate <=> Succinyl-CoA. 2 Reduced ferredoxin + Succinyl-CoA + CO2 + 2 H+ <=> 2 Oxidized ferredoxin + 2-Oxoglutarate + CoA (R01197, EC 1.2.7.11, 1.2.7.3). Catalysed by 2-oxoglutarate/2-oxoacid ferredoxin oxidoreductase subunit alpha: J8C06_13660; 2-oxoglutarate/2-oxoacid ferredoxin oxidoreductase subunit beta: J8C06_13655.
2-Oxoglutarate <=> Succinyl-CoA. 2-Oxoglutarate + CoA + NAD+ <=> Succinyl-CoA + CO2 + NADH + H+ (R08549, EC 1.2.1.105). Catalysed by dihydrolipoyl dehydrogenase: lpdA.
L-Glutamate <=> L-Glutamyl 5-phosphate. ATP + L-Glutamate <=> ADP + L-Glutamyl 5-phosphate (R00239, EC 2.7.2.11). Catalysed by glutamate 5-kinase: proB (J8C06_12955).
N-Acetyl-L-glutamate <=> N-Acetyl-L-glutamate 5-phosphate. ATP + N-Acetyl-L-glutamate <=> ADP + N-Acetyl-L-glutamate 5-phosphate (R02649, EC 2.7.2.8). Catalysed by acetylglutamate kinase: argB (J8C06_12715).
Uroporphyrinogen I <=> Coproporphyrinogen I. Uroporphyrinogen I <=> Coproporphyrinogen I + 4 CO2 (R04972, EC 4.1.1.37). Catalysed by uroporphyrinogen decarboxylase: hemE.
Coproporphyrinogen III <=> Coproporphyrin III. Coproporphyrinogen III + 3 Oxygen <=> Coproporphyrin III + 3 Hydrogen peroxide (R04178, EC 1.3.3.15). Catalysed by protoporphyrinogen/coproporphyrinogen III oxidase: J8C06_11715.
Protoporphyrin <=> Magnesium protoporphyrin. ATP + Protoporphyrin + Magnesium cation + H2O <=> ADP + Orthophosphate + Magnesium protoporphyrin + 2 H+ (R03877, EC 6.6.1.1). Catalysed by magnesium chelatase subunit H: J8C06_12170; magnesium chelatase subunit D: bchD (J8C06_09315); magnesium chelatase subunit I: bchI (J8C06_07550), J8C06_07955.
Magnesium protoporphyrin <=> Magnesium protoporphyrin monomethyl ester. S-Adenosyl-L-methionine + Magnesium protoporphyrin <=> S-Adenosyl-L-homocysteine + Magnesium protoporphyrin monomethyl ester (R04237, EC 2.1.1.11). Catalysed by magnesium-protoporphyrin O-methyltransferase: J8C06_05885.
Magnesium protoporphyrin monomethyl ester <=> 13(1)-Hydroxy-magnesium-protoporphyrin IX 13-monomethyl ester. Magnesium protoporphyrin monomethyl ester + NADPH + H+ + Oxygen <=> 13(1)-Hydroxy-magnesium-protoporphyrin IX 13-monomethyl ester + NADP+ + H2O (R06265, EC 1.14.13.81). Catalysed by magnesium-protoporphyrin IX monomethyl ester (oxidative) cyclase: acsF (J8C06_02545).
13(1)-Hydroxy-magnesium-protoporphyrin IX 13-monomethyl ester <=> 13(1)-Oxo-magnesium-protoporphyrin IX 13-monomethyl ester. 13(1)-Hydroxy-magnesium-protoporphyrin IX 13-monomethyl ester + NADPH + H+ + Oxygen <=> 13(1)-Oxo-magnesium-protoporphyrin IX 13-monomethyl ester + NADP+ + 2 H2O (R06266, EC 1.14.13.81). Catalysed by magnesium-protoporphyrin IX monomethyl ester (oxidative) cyclase: acsF.
13(1)-Oxo-magnesium-protoporphyrin IX 13-monomethyl ester <=> Divinylprotochlorophyllide. 13(1)-Oxo-magnesium-protoporphyrin IX 13-monomethyl ester + NADPH + H+ + Oxygen <=> Divinylprotochlorophyllide + NADP+ + 2 H2O (R06267, EC 1.14.13.81). Catalysed by magnesium-protoporphyrin IX monomethyl ester (oxidative) cyclase: acsF.
13(1)-Oxo-magnesium-protoporphyrin IX 13-monomethyl ester <=> Divinylprotochlorophyllide. 13(1)-Oxo-magnesium-protoporphyrin IX 13-monomethyl ester + S-Adenosyl-L-methionine <=> Divinylprotochlorophyllide + 5'-Deoxyadenosine + L-Methionine (R06270, EC 1.21.98.3). Catalysed by anaerobic magnesium-protoporphyrin IX monomethyl ester cyclase: bchE (J8C06_12290).
13(1)-Hydroxy-magnesium-protoporphyrin IX 13-monomethyl ester <=> 13(1)-Oxo-magnesium-protoporphyrin IX 13-monomethyl ester. 13(1)-Hydroxy-magnesium-protoporphyrin IX 13-monomethyl ester + S-Adenosyl-L-methionine <=> 13(1)-Oxo-magnesium-protoporphyrin IX 13-monomethyl ester + 5'-Deoxyadenosine + L-Methionine (R06269, EC 1.21.98.3). Catalysed by anaerobic magnesium-protoporphyrin IX monomethyl ester cyclase: bchE.
Magnesium protoporphyrin monomethyl ester <=> 13(1)-Hydroxy-magnesium-protoporphyrin IX 13-monomethyl ester. Magnesium protoporphyrin monomethyl ester + S-Adenosyl-L-methionine + H2O <=> 13(1)-Hydroxy-magnesium-protoporphyrin IX 13-monomethyl ester + 5'-Deoxyadenosine + L-Methionine (R06268, EC 1.21.98.3). Catalysed by anaerobic magnesium-protoporphyrin IX monomethyl ester cyclase: bchE.
Biliverdin <=> 15,16-Dihydrobiliverdin. Biliverdin + Reduced ferredoxin <=> 15,16-Dihydrobiliverdin + Oxidized ferredoxin (R05818, EC 1.3.7.2). Catalysed by 15,16-dihydrobiliverdin:ferredoxin oxidoreductase: J8C06_01670.
Heme <=> Heme O. Heme + H2O + trans,trans-Farnesyl diphosphate <=> Heme O + Diphosphate (R07411, EC 2.5.1.141). Catalysed by heme o synthase: cyoE (J8C06_12765).
Heme O <=> Heme A. Heme O + H2O + 2 Acceptor <=> Heme A + 2 Reduced acceptor (R07412, EC 1.17.99.9). Catalysed by heme a synthase: J8C06_11195.
3-Phospho-D-glycerate <=> 3-Phospho-D-glyceroyl phosphate. ATP + 3-Phospho-D-glycerate <=> ADP + 3-Phospho-D-glyceroyl phosphate (R01512, EC 2.7.2.3). Catalysed by phosphoglycerate kinase: J8C06_06830.
3-Phospho-D-glycerate <=> 3-Phosphonooxypyruvate. 3-Phospho-D-glycerate + NAD+ <=> 3-Phosphonooxypyruvate + NADH + H+ (R01513, EC 1.1.1.95). Catalysed by D-3-phosphoglycerate dehydrogenase / 2-oxoglutarate reductase: J8C06_05875.
L-Serine <=> Pyruvate. L-Serine <=> Pyruvate + Ammonia (R00220, EC 4.3.1.19). Catalysed by threonine dehydratase: J8C06_14850.
O-Phospho-L-serine <=> 3-Phosphonooxypyruvate. O-Phospho-L-serine + 2-Oxoglutarate <=> 3-Phosphonooxypyruvate + L-Glutamate (R04173, EC 2.6.1.52). Catalysed by phosphoserine aminotransferase: serC (J8C06_05955).
L-Cystathionine <=> L-Cysteine. L-Cystathionine + H2O <=> L-Cysteine + Ammonia + 2-Oxobutanoate (R01001, EC 4.4.1.1). Catalysed by cystathionine gamma-lyase: J8C06_00735.
L-Homocysteine <=> L-Methionine. 5-Methyltetrahydrofolate + L-Homocysteine <=> Tetrahydrofolate + L-Methionine (R00946, EC 2.1.1.13). Catalysed by 5-methyltetrahydrofolate--homocysteine methyltransferase: metH (J8C06_12280); methionine synthase / methylenetetrahydrofolate reductase (NADH): J8C06_01750.
2-Oxo-5-methylthiopentanoic acid <=> Homomethionine. 2-Oxo-5-methylthiopentanoic acid + L-Amino acid <=> Homomethionine + 2-Oxo acid (R08622, EC 2.6.1.-). Catalysed by branched-chain amino acid aminotransferase: J8C06_02435, J8C06_09740.
D-Glycerate <=> 2-Phospho-D-glycerate. D-Glycerate + ATP <=> 2-Phospho-D-glycerate + ADP (R08572, EC 2.7.1.165). Catalysed by glycerate 2-kinase: J8C06_01870.
2-Phospho-D-glycerate <=> Phosphoenolpyruvate. 2-Phospho-D-glycerate <=> Phosphoenolpyruvate + H2O (R00658, EC 4.2.1.11). Catalysed by enolase 1/2/3: eno (J8C06_02675).
2-Phospho-D-glycerate <=> 3-Phospho-D-glycerate (R01518, EC 5.4.2.11). Catalysed by 2,3-bisphosphoglycerate-dependent phosphoglycerate mutase: J8C06_10010.
Ammonia <=> L-Glutamine. L-Glutamine + H2O <=> L-Glutamate + Ammonia (R00256, EC 3.5.1.2, 6.3.5.5). Catalysed by glutaminase: glsA (J8C06_09770); carbamoyl-phosphate synthase large subunit: carB; carbamoyl-phosphate synthase small subunit: carA; phosphoribosylformylglycinamidine synthase subunit PurQ / glutaminase: purQ (J8C06_00455).
L-Proline <=> (S)-1-Pyrroline-5-carboxylate. L-Proline + NAD+ <=> (S)-1-Pyrroline-5-carboxylate + NADH + H+ (R01248, EC 1.5.1.2). Catalysed by pyrroline-5-carboxylate reductase: proC (J8C06_12560).
L-Proline <=> (S)-1-Pyrroline-5-carboxylate. L-Proline + NADP+ <=> (S)-1-Pyrroline-5-carboxylate + NADPH + H+ (R01251, EC 1.5.1.2). Catalysed by pyrroline-5-carboxylate reductase: proC.
ATP + Glycerol <=> ADP + sn-Glycerol 3-phosphate (R00847, EC 2.7.1.30). Catalysed by glycerol kinase: glpK (J8C06_05095).
Links D-Glyceraldehyde and D-Glycerate. D-Glyceraldehyde + NAD+ + H2O <=> D-Glycerate + NADH + H+ (R01752, EC 1.2.1.3). Catalysed by aldehyde dehydrogenase (NAD+): J8C06_12885.
CDP-diacylglycerol <=> Phosphatidylserine. CDP-diacylglycerol + L-Serine <=> CMP + Phosphatidylserine (R01800, EC 2.7.8.8). Catalysed by CDP-diacylglycerol---serine O-phosphatidyltransferase: J8C06_02665.
Phosphatidylserine <=> Phosphatidylethanolamine. Phosphatidylserine <=> Phosphatidylethanolamine + CO2 (R02055, EC 4.1.1.65). Catalysed by phosphatidylserine decarboxylase: J8C06_02670.
Phosphatidate <=> CDP-diacylglycerol. CTP + Phosphatidate <=> Diphosphate + CDP-diacylglycerol (R01799, EC 2.7.7.41). Catalysed by phosphatidate cytidylyltransferase: J8C06_06200.
Phosphatidate <=> 1-Acyl-sn-glycerol 3-phosphate. Phosphatidate + CoA <=> 1-Acyl-sn-glycerol 3-phosphate + Acyl-CoA (R02241, EC 2.3.1.51). Catalysed by 1-acyl-sn-glycerol-3-phosphate acyltransferase: J8C06_00495, J8C06_04395, J8C06_05600, J8C06_06800.
1,2-Diacyl-sn-glycerol <=> Phosphatidate. ATP + 1,2-Diacyl-sn-glycerol <=> ADP + Phosphatidate (R02240, EC 2.7.1.107). Catalysed by diacylglycerol kinase (ATP): J8C06_05690.
Phosphatidylethanolamine <=> Phosphatidyl-N-methylethanolamine. S-Adenosyl-L-methionine + Phosphatidylethanolamine <=> S-Adenosyl-L-homocysteine + Phosphatidyl-N-methylethanolamine (R02056, EC 2.1.1.17). Catalysed by phosphatidylethanolamine/phosphatidyl-N-methylethanolamine N-methyltransferase: J8C06_08740.
Phosphatidyl-N-methylethanolamine <=> Phosphatidyl-N-dimethylethanolamine. S-Adenosyl-L-methionine + Phosphatidyl-N-methylethanolamine <=> S-Adenosyl-L-homocysteine + Phosphatidyl-N-dimethylethanolamine (R03424, EC 2.1.1.71). Catalysed by phosphatidylethanolamine/phosphatidyl-N-methylethanolamine N-methyltransferase: J8C06_08740.
Phosphatidyl-N-dimethylethanolamine <=> Phosphatidylcholine. S-Adenosyl-L-methionine + Phosphatidyl-N-dimethylethanolamine <=> S-Adenosyl-L-homocysteine + Phosphatidylcholine (R01320, EC 2.1.1.71). Catalysed by phosphatidylethanolamine/phosphatidyl-N-methylethanolamine N-methyltransferase: J8C06_08740.
ADP <=> ATP. ATP + NDP <=> ADP + Nucleoside triphosphate (R00331, EC 2.7.4.6). Catalysed by nucleoside-diphosphate kinase: ndk (J8C06_08925).
L-Glutamate 5-semialdehyde <=> L-Glutamyl 5-phosphate. L-Glutamate 5-semialdehyde + Orthophosphate + NADP+ <=> L-Glutamyl 5-phosphate + NADPH + H+ (R03313, EC 1.2.1.41). Catalysed by glutamate-5-semialdehyde dehydrogenase: J8C06_14630.
sn-Glycerol 3-phosphate <=> Glycerone phosphate. sn-Glycerol 3-phosphate + NAD+ <=> Glycerone phosphate + NADH + H+ (R00842, EC 1.1.1.94). Catalysed by glycerol-3-phosphate dehydrogenase (NAD(P)+): J8C06_06605.
sn-Glycerol 3-phosphate <=> Glycerone phosphate. sn-Glycerol 3-phosphate + NADP+ <=> Glycerone phosphate + NADPH + H+ (R00844, EC 1.1.1.94). Catalysed by glycerol-3-phosphate dehydrogenase (NAD(P)+): J8C06_06605.
sn-Glycerol 3-phosphate <=> 1-Acyl-sn-glycerol 3-phosphate. Acyl phosphate + sn-Glycerol 3-phosphate <=> 1-Acyl-sn-glycerol 3-phosphate + Orthophosphate (R12241, EC 2.3.1.275). Catalysed by acyl phosphate:glycerol-3-phosphate acyltransferase: plsY (J8C06_14390).
D-Ribulose 5-phosphate <=> D-Xylulose 5-phosphate (R01529, EC 5.1.3.1). Catalysed by ribulose-phosphate 3-epimerase: J8C06_08890.
2-Polyprenyl-6-methoxy-1,4-benzoquinone <=> 2-Polyprenyl-3-methyl-6-methoxy-1,4-benzoquinone. 2-Polyprenyl-6-methoxy-1,4-benzoquinone + S-Adenosyl-L-methionine <=> 2-Polyprenyl-3-methyl-6-methoxy-1,4-benzoquinone + S-Adenosyl-L-homocysteine (R08774). Catalysed by demethylmenaquinone methyltransferase / 2-methoxy-6-polyprenyl-1,4-benzoquinol methylase: ubiE.
